Cardiolipin Biosynthesis CL(11:0/11:0/11:0/i-22:0) (SMP0606079)

Organism: Rattus norvegicus
Category: Metabolite Pathway / Metabolic
Propagated by homology from SMP0182449

Summary:
Cardiolipin (CL) is an important component of the inner mitochondrial membrane where it constitutes about 20% of the total lipid composition. It is essential for the optimal function of numerous enzymes that are involved in mitochondrial energy metabolism (Wikipedia). Cardiolipin biosynthesis occurs mainly in the mitochondria, but there also exists an alternative synthesis route for CDP-diacylglycerol that takes place in the endoplasmic reticulum. This second route may supplement this pathway. All membrane-localized enzymes are coloured dark green in the image. First, dihydroxyacetone phosphate (or glycerone phosphate) from glycolysis is used by the cytosolic enzyme glycerol-3-phosphate dehydrogenase [NAD(+)] to synthesize sn-glycerol 3-phosphate. Second, the mitochondrial outer membrane enzyme glycerol-3-phosphate acyltransferase esterifies an acyl-group to the sn-1 position of sn-glycerol 3-phosphate to form 1-acyl-sn-glycerol 3-phosphate (lysophosphatidic acid or LPA). Third, the enzyme 1-acyl-sn-glycerol-3-phosphate acyltransferase converts LPA into phosphatidic acid (PA or 1,2-diacyl-sn-glycerol 3-phosphate) by esterifying an acyl-group to the sn-2 position of the glycerol backbone. PA is then transferred to the inner mitochondrial membrane to continue cardiolipin synthesis. Fourth, magnesium-dependent phosphatidate cytidylyltransferase catalyzes the conversion of PA into CDP-diacylglycerol. Fifth, CDP-diacylglycerol--glycerol-3-phosphate 3-phosphatidyltransferase synthesizes phosphatidylglycerophosphate (PGP). Sixth, phosphatidylglycerophosphatase and protein-tyrosine phosphatase dephosphorylates PGP to form phosphatidylglycerol (PG). Last, cardiolipin synthase catalyzes the synthesis of cardiolipin by transferring a phosphatidyl group from a second CDP-diacylglycerol to PG. It requires a divalent metal cation cofactor.

References:
PMID 15057822, PMID 22673903, PMID 15489334, PMID 15632090